Vitamin B6 metabolism in Escherichia coli P0305260 10
Subsystem of AGORA2 Escherichia coli P0305260 10, a genome-scale metabolic model of Escherichia coli P0305260 10, version 2.01. It holds 14 reactions and 14 genes.

- D-Erythrose 4-phosphate + Water + Nicotinamide adenine dinucleotide <-> 4-Phospho-D-erythronate + 2 proton + Nicotinamide adenine dinucleotide - reduced in the cytosol. Erythrose 4-phosphate dehydrogenase (EC 1.2.1.72), encoded by 1116084.3.1405.peg.
- 4-Phospho-D-erythronate + Nicotinamide adenine dinucleotide <-> proton + Nicotinamide adenine dinucleotide - reduced + 2-Oxo-3-hydroxy-4-phosphobutanoate in the cytosol. Erythronate 4-phosphate (4per) dehydrogenase (EC 1.1.1.290), encoded by 1116084.3.1072_4.peg or 1116084.3.2511_3.peg.
- L-glutamate + 2-Oxo-3-hydroxy-4-phosphobutanoate <-> 2-Oxoglutarate + O-Phospho-4-hydroxy-L-threonine in the cytosol. O-Phospho-4-hydroxy-L-threonine:2-oxoglutarate aminotransferase (EC 2.6.1.52), encoded by 1116084.3.884.peg.
- Water + O-Phospho-4-hydroxy-L-threonine -> 4-Hydroxy-L-threonine + hydrogenphosphate in the cytosol. 4-Hydroxy-L-threonine synthase (EC 4.2.3.1), encoded by ECP030526010_RS23860.
- Nicotinamide adenine dinucleotide + O-Phospho-4-hydroxy-L-threonine <-> 2-Amino-3-oxo-4-phosphonooxybutyrate + proton + Nicotinamide adenine dinucleotide - reduced in the cytosol. NAD-dependent threonine 4-phosphate dehydrogenase (EC 1.1.1.262), encoded by 1116084.3.37_6.peg.
- 2-Amino-3-oxo-4-phosphonooxybutyrate + proton -> 3-Amino-2-oxopropyl phosphate + Carbon dioxide in the cytosol. 4-hydroxythreonine-4-phosphate dehydrogenase (EC 1.1.1.262), no gene assigned.
- 3-Amino-2-oxopropyl phosphate + 1-deoxy-D-xylulose 5-phosphate -> 2 Water + proton + Pyridoxine 5-phosphate + hydrogenphosphate in the cytosol. pyridoxine 5-phosphate synthase (EC 2.6.99.2), encoded by 1116084.3.2760.peg.
- O2 + Pyridoxine 5-phosphate -> Hydrogen peroxide + Pyridoxal 5-phosphate in the cytosol. Pyridoxine 5-Phosphate Oxidase (EC 1.4.3.5), encoded by 1116084.3.1634.peg.
- Water + Pyridoxal 5-phosphate -> hydrogenphosphate + Pyridoxal in the cytosol. Pyridoxal 5-Phosphate Phosphatase (EC 3.1.3.74), encoded by 1116084.3.805_16.peg.
- ATP + Pyridoxal -> ADP + proton + Pyridoxal 5-phosphate in the cytosol. Pyridoxal Kinase (EC 2.7.1.35), encoded by 1116084.3.1632_11.peg or 1116084.3.2605_11.peg.
- Nicotinamide adenine dinucleotide + Pyridoxine 5-phosphate -> proton + Nicotinamide adenine dinucleotide - reduced + Pyridoxal 5-phosphate in the cytosol. pyridoxine 5-phosphate oxidase (anaerboic (EC 1.4.3.5), no gene assigned.
- ATP + Pyridoxamine -> ADP + proton + Pyridoxamine 5-phosphate in the cytosol. Pyridoxamine Kinase (EC 2.7.1.35), encoded by ECP030526010_RS13310 or ECP030526010_RS08395.
- Water + O2 + Pyridoxamine 5-phosphate -> Hydrogen peroxide + Ammonium + Pyridoxal 5-phosphate in the cytosol. Pyridoxamine 5-Phosphate Oxidase (EC 1.4.3.5), encoded by ECP030526010_RS08405.
- ATP + Pyridoxine -> ADP + proton + Pyridoxine 5-phosphate in the cytosol. Pyridoxine Kinase (EC 2.7.1.35), encoded by ECP030526010_RS08395 or ECP030526010_RS13310.

Genes: ECP030526010_RS23860, 1116084.3.1405.peg, 1116084.3.884.peg, 1116084.3.1634.peg, 1116084.3.2760.peg, 1116084.3.1072_4.peg, 1116084.3.2511_3.peg, 1116084.3.37_6.peg, ECP030526010_RS08405, ECP030526010_RS13310, ECP030526010_RS08395, 1116084.3.1632_11.peg, 1116084.3.2605_11.peg, 1116084.3.805_16.peg